filtered-Reactions.tbl (DriesClose/Validation-PaRMMoSaHN): L-methionine biosynthesis I
Organism: an organism or community that the file does not name
17 reactions and 4 genes.

- L-Homoserine + Succinyl-CoA => CoA + O-Succinyl-L-homoserine in the cytosol. Succinyl-CoA:L-homoserine O-succinyltransferase (EC 2.3.1.46), encoded by KMAKEL_18530.
- H+ + Cystathionine + Succinate <=> L-Cysteine + O-Succinyl-L-homoserine in the cytosol. O-Succinyl-L-homoserine succinate-lyase (adding cysteine) (EC 2.5.1.48), encoded by KMAKEL_01360 or KMAKEL_02960 or KMAKEL_12675.
- H2O + L-Cysteine => Pyruvate + H+ + NH3 + H2S in the cytosol. L-Cysteine hydrogen-sulfide-lyase (deaminating; pyruvate-forming) (EC 4.4.1.1, 4.2.1.15), encoded by KMAKEL_01360 or KMAKEL_02960 or KMAKEL_12675.
- H2O + L-Cystine <=> Pyruvate + NH3 + Thiocysteine in the cytosol. L-Cystine L-Cysteine-lyase (deaminating) (EC 4.4.1.1, 4.2.1.15), encoded by KMAKEL_01360 or KMAKEL_02960 or KMAKEL_12675.
- H2S + O-Succinyl-L-homoserine <=> Homocysteine + Succinate in the cytosol. O4-succinyl-L-homoserine:hydrogen sulfide S-(3-amino-3-carboxypropyl)transferase (EC 2.5.1.48), encoded by KMAKEL_01360 or KMAKEL_02960 or KMAKEL_12675.
- Selenocysteine + O-Succinylhomoserine <=> H+ + Succinate + Selenocystathionine in the cytosol. O4-succinyl-L-homoserine:L-selenocysteine Se-(3-amino-3-carboxypropyl)transferase (EC 2.5.1.48), encoded by KMAKEL_01360 or KMAKEL_02960 or KMAKEL_12675.
- L-Cysteine + O-Succinyl-L-homoserine <=> H+ + Succinate + (2R)-2-azaniumyl-4-{[(2R)-2-azaniumyl-2-carboxylatoethyl]sulfanyl}butanoate in the cytosol. O-Succinyl-L-homoserine succinate-lyase (adding cysteine) (EC 2.5.1.48), encoded by KMAKEL_01360 or KMAKEL_02960 or KMAKEL_12675.
- H2O + (2R)-2-azaniumyl-4-{[(2R)-2-azaniumyl-2-carboxylatoethyl]sulfanyl}butanoate => Pyruvate + NH3 + Homocysteine in the cytosol. L-cystathionine L-homocysteine-lyase (deaminating; pyruvate-forming) (EC 4.4.1.13, 4.4.1.6, 4.4.1.8), encoded by KMAKEL_01360 or KMAKEL_12675.
- H2O + Selenocystathionine => Pyruvate + NH3 + Selenohomocysteine in the cytosol. Selenocystathionine L-homocysteine-lyase (deaminating) (EC 4.4.1.13, 4.4.1.6, 4.4.1.8), encoded by KMAKEL_01360 or KMAKEL_12675.
- Selenocysteine + O-Acetylhomoserine <=> H+ + Acetate + Selenocystathionine in the cytosol. O-Acetylhomoserine succinate-lyase (adding cysteine) (EC 2.5.1.48), encoded by KMAKEL_01360 or KMAKEL_02960 or KMAKEL_12675.
- O-Acetyl-L-homoserine + L-Cysteine <=> H+ + Acetate + Cystathionine in the cytosol. O-Acetyl-L-homoserine succinate-lyase (adding cysteine) (EC 2.5.1.48), encoded by KMAKEL_01360 or KMAKEL_02960 or KMAKEL_12675.
- H2O + Cystathionine => Pyruvate + NH3 + Homocysteine in the cytosol. Cystathionine L-homocysteine-lyase (deaminating) (EC 4.4.1.13, 4.4.1.6, 4.4.1.8), encoded by KMAKEL_01360 or KMAKEL_12675.
- Selenocysteine + O-Phosphorylhomoserine <=> H+ + Phosphate + Selenocystathionine in the cytosol. O-phosphorylhomoserine:selenocysteine Se-(3-amino-3-carboxypropyl)transferase (EC 2.5.1.48), encoded by KMAKEL_01360 or KMAKEL_02960 or KMAKEL_12675.
- MTTL + O-Succinyl-L-homoserine => H+ + L-Methionine + Succinate in the cytosol. O-succinylhomoserine lyase (methanethiol) (EC 2.5.1.48), encoded by KMAKEL_01360 or KMAKEL_02960 or KMAKEL_12675.
- H+ + H2O + S-Alkyl-L-cysteine => Pyruvate + NH3 + Alkyl thiol in the cytosol. S-Alkyl-L-cysteine alkylthiol-lyase (deaminating) (EC 4.4.1.13, 4.4.1.6, 4.4.1.8), encoded by KMAKEL_01360 or KMAKEL_12675.
- H+ + H2O + S-Aryl-L-cysteine => Pyruvate + NH3 + RSH in the cytosol. RS-CH2-CH(NH3+)COO- thiol-lyase (deaminating) (EC 4.4.1.13, 4.4.1.6, 4.4.1.8), encoded by KMAKEL_01360 or KMAKEL_12675.
- O-Phospho-L-homoserine + Selenocysteine => Phosphate + Selenocystathionine in the cytosol. O-phosphorylhomoserine:selenocysteine Se-(3-amino-3-carboxypropyl)transferase (EC 2.5.1.48), encoded by KMAKEL_01360 or KMAKEL_02960 or KMAKEL_12675.